Pathway: Ubiquinone and other terpenoid-quinone biosynthesis - Dietzia sp. DQ12-45-1b
KEGG pathway did00130
Organism: Dietzia sp. DQ12-45-1b (Prokaryotes > Bacteria > Actinomycetota > Dietzia)
Genes are placed on KEGG's reference pathway by orthology. The organism may not use every step.
Only part of this genome's gene assignments is listed here.
Class: Metabolism > Metabolism of cofactors and vitamins

Ubiquinone (UQ), also called coenzyme Q, and plastoquinone (PQ) are electron carriers in oxidative phosphorylation and photosynthesis, respectively. The quinoid nucleus of ubiquinone is derived from the shikimate pathway; 4-hydroxybenzoate is directly formed from chorismate in bacteria, while it can be formed from either chorismate or tyrosine in yeast. The following biosynthesis of terpenoid moiety involves reactions of prenylation, decarboxylation, and three hydroxylations alternating with three methylations. The order of these reactions are somewhat different between bacteria and yeast. Phylloquinone (vitamin K1), menaquinone (vitamin K2), and tocopherol (vitamin E) are fat-soluble vitamins. Phylloquinone is a compound present in all photosynthetic plants serving as a cofactor for photosystem I-mediated electron transport. Menaquinone is an obligatory component of the electron-transfer pathway in bacteria.

## Reactions
* (1R,6R)-6-Hydroxy-2-succinylcyclohexa-2,4-diene-1-carboxylate => 2-Succinylbenzoate. 2-Succinylbenzoate + H2O <=> (1R,6R)-6-Hydroxy-2-succinylcyclohexa-2,4-diene-1-carboxylate (R04031, EC 4.2.1.113). Catalysed by o-succinylbenzoate synthase: GJR88_03947.
